De Novo Triacylglycerol Biosynthesis TG(i-21:0/18:0/a-13:0) (SMP0040924, PW041828)

Organism: Homo sapiens
Category: Metabolic

Summary
A triglyceride (TG, triacylglycerol, TAG, or triacylglyceride) is an ester derived from glycerol and three fatty acids. Triglycerides are the main constituents of body fat in humans and other animals, as well as vegetable fat. They are also present in the blood to enable the bidirectional transference of adipose fat and blood glucose from the liver, and are a major component of human skin oils. (Wikipedia) De novo biosynthesis of triglycerides is also known as the phosphatidic acid pathway, and it is mainly associated with the liver and adipose tissue. All membrane-localized enzymes are coloured dark green in the image. First, dihydroxyacetone phosphate (or glycerone phosphate) from glycolysis is used by the cytosolic enzyme glycerol-3-phosphate dehydrogenase [NAD(+)] to synthesize sn-glycerol 3-phosphate. Second, the mitochondrial outer membrane enzyme glycerol-3-phosphate acyltransferase esterifies an acyl-group to the sn-1 position of sn-glycerol 3-phosphate to form 1-acyl-sn-glycerol 3-phosphate (lysophosphatidic acid or LPA). The next three steps are localized to the endoplasmic reticulum membrane. The enzyme 1-acyl-sn-glycerol-3-phosphate acyltransferase converts LPA into phosphatidic acid (1,2-diacyl-sn-glycerol 3-phosphate) by esterifying an acyl-group to the sn-2 position of the glycerol backbone. Next, magnesium-dependent phosphatidate phosphatase catalyzes the conversion of phosphatidic acid into diacylglycerol. Last, the enzyme diacylglycerol O-acyltransferase synthesizes triacylglycerol from diacylglycerol and a fatty acyl-CoA.

Reactions
1. NADH + Dihydroxyacetone phosphate + Hydrogen Ion => NAD + Glycerol 3-phosphate; enzyme: Glycerol-3-phosphate dehydrogenase [NAD(+)], cytoplasmic (GPD1)
2. Isoheneicosanoyl-CoA + Glycerol 3-phosphate => Coenzyme A + LPA(i-21:0/0:0); enzyme: Glycerol-3-phosphate acyltransferase 1, mitochondrial (GPAM)
3. Stearoyl-CoA + LPA(i-21:0/0:0) => Coenzyme A + PA(i-21:0/18:0); enzyme: 1-acyl-sn-glycerol-3-phosphate acyltransferase alpha (AGPAT1)
4. Water + PA(i-21:0/18:0) => DG(i-21:0/18:0/0:0) + Phosphate; enzyme: Phosphatidate phosphatase LPIN1 (LPIN1)
5. Anteisotridecanoyl-CoA + DG(i-21:0/18:0/0:0) => Coenzyme A + TG(i-21:0/18:0/a-13:0); enzyme: Diacylglycerol O-acyltransferase 1 (DGAT1)

Linked pathways
Glycolysis via Dihydroxyacetone phosphate

Proteins
Glycerol-3-phosphate acyltransferase 1, mitochondrial (GPAM, Q9HCL2); Glycerol-3-phosphate dehydrogenase [NAD(+)], cytoplasmic (GPD1, P21695); 1-acyl-sn-glycerol-3-phosphate acyltransferase alpha (AGPAT1, Q99943); Diacylglycerol O-acyltransferase 1 (DGAT1, O75907); Phosphatidate phosphatase LPIN1 (LPIN1, Q14693)

Metabolites
Anteisotridecanoyl-CoA; Coenzyme A; DG(i-21:0/18:0/0:0); Dihydroxyacetone phosphate; Glycerol 3-phosphate; Hydrogen Ion; Isoheneicosanoyl-CoA; LPA(i-21:0/0:0); NAD; NADH; PA(i-21:0/18:0); Phosphate; Stearoyl-CoA; TG(i-21:0/18:0/a-13:0); Water

References
PMID 18238778, PMID 21873652, PMID 16214399, PMID 8944226, PMID 24549054, PMID 7772607, PMID 14702039, PMID 17974005